Cofactor and Prosthetic Group Biosynthesis in an organism or community that the file does not name
Subsystem of L_delbrueckii_subsp_delbrueckii (behzadk/ParaGEM), a genome-scale metabolic model of an organism or community that the file does not name. It holds 51 reactions and 35 genes.
The model file names no subsystems; reactions are grouped by the subsystem or pathway that their identifiers have in BiGG, VMH, KEGG or MetaCyc, so a group may be only a fragment of its pathway.

1. S-adenosylmethione:2-demthylmenaquinole methyltransferase (menaquinone 8), EC 2.1.1.163
   2-Demethylmenaquinol 8 + S-Adenosyl-L-methionine => S-Adenosyl-L-homocysteine + H+ + Menaquinol 8  (cytosol)
   Genes: KRK22106_1

2. L-aspartate oxidase, EC 1.5.99
   L-Aspartate + Fumarate => H+ + Iminoaspartate + Succinate  (cytosol)

3. Quinolinate synthase, EC 2.5.1.72
   Dihydroxyacetone phosphate + Iminoaspartate => 2 H2O + Phosphate + Quinolinate  (cytosol)

4. Nicotinate-nucleotide diphosphorylase (carboxylating), EC 2.4.2.19
   2 H+ + 5-Phospho-alpha-D-ribose 1-diphosphate + Quinolinate => CO2 + Nicotinate D-ribonucleotide + Diphosphate  (cytosol)

5. 3,4-Dihydroxy-2-butanone-4-phosphate synthase, EC 4.1.99.12
   D-Ribulose 5-phosphate => 3,4-dihydroxy-2-butanone 4-phosphate + Formate + H+  (cytosol)
   Genes: KRK17528_1

6. Riboflavin synthase, EC 2.5.1.78
   4-(1-D-Ribitylamino)-5-aminouracil + 3,4-dihydroxy-2-butanone 4-phosphate => 6,7-Dimethyl-8-(1-D-ribityl)lumazine + 2 H2O + Phosphate  (cytosol)
   Genes: KRK17530_1 or (KRK17526_1 and KRK17530_1) or (KRK17527_1 and KRK17530_1)

7. Riboflavin synthase, EC 2.5.1.9
   2 6,7-Dimethyl-8-(1-D-ribityl)lumazine => 4-(1-D-Ribitylamino)-5-aminouracil + Riboflavin  (cytosol)
   Genes: KRK17527_1 or KRK17530_1 or (KRK17526_1 and KRK17530_1) or (KRK17527_1 and KRK17530_1)

8. Riboflavin kinase, EC 2.7.1.26
   ATP + Riboflavin => ADP + FMN + H+  (cytosol)
   Genes: KRK27665_1

9. FMN adenylyltransferase, EC 2.7.7.2
   ATP + FMN + H+ => Flavin adenine dinucleotide oxidized + Diphosphate  (cytosol)
   Genes: KRK27665_1

10. FMN reductase, EC 1.5.1.42
   FMN + H+ + Nicotinamide adenine dinucleotide - reduced => Reduced FMN + Nicotinamide adenine dinucleotide  (cytosol)
   Genes: KRK26552_1

11. FMN reductase, EC 1.5.1.39
   FMN + H+ + Nicotinamide adenine dinucleotide phosphate - reduced => Reduced FMN + Nicotinamide adenine dinucleotide phosphate  (cytosol)
   Genes: KRK26552_1

12. Dihydrofolate synthase, EC 6.3.2.17
   ATP + Dihydropteroate + L-Glutamate => ADP + 7,8-Dihydrofolate + H+ + Phosphate  (cytosol)
   Genes: KRK27503_1

13. Dihydrofolate reductase, EC 1.5.1.3
   7,8-Dihydrofolate + H+ + Nicotinamide adenine dinucleotide phosphate - reduced <=> Nicotinamide adenine dinucleotide phosphate + 5,6,7,8-Tetrahydrofolate  (cytosol)
   Genes: KRK19158_1

14. 1-deoxy-D-xylulose 5-phosphate synthase, EC 2.2.1.7
   Glyceraldehyde 3-phosphate + H+ + Pyruvate => CO2 + 1-deoxy-D-xylulose 5-phosphate  (cytosol)
   Genes: KRK20825_1

15. Pyridoxine 5'-phosphate synthase
   1-deoxy-D-xylulose 5-phosphate + Nicotinamide adenine dinucleotide + O-Phospho-4-hydroxy-L-threonine => CO2 + H+ + 2 H2O + Nicotinamide adenine dinucleotide - reduced + Pyridoxine 5'-phosphate + Phosphate  (cytosol)

16. Pyridoxine 5-phosphate phosphatase, EC 3.1.3.74
   H2O + Pyridoxine 5'-phosphate => Phosphate + Pyridoxine  (cytosol)
   Genes: KRK18881_1 or KRK27378_1

17. Glutathione oxidoreductase, EC 1.8.1.7
   Oxidized glutathione + H+ + Nicotinamide adenine dinucleotide phosphate - reduced <=> 2 Reduced glutathione + Nicotinamide adenine dinucleotide phosphate  (cytosol)
   Genes: KRK23054_1

18. GTP cyclohydrolase I, EC 3.5.4.16
   GTP + H2O => 2-Amino-4-hydroxy-6-(erythro-1,2,3-trihydroxypropyl)dihydropteridine triphosphate + Formate + H+  (cytosol)

19. Dihydroneopterin triphosphate pyrophosphatase, EC 3.6.1.67
   2-Amino-4-hydroxy-6-(erythro-1,2,3-trihydroxypropyl)dihydropteridine triphosphate + H2O => Dihydroneopterin monophosphate + H+ + Diphosphate  (cytosol)
   Genes: KRK24219_1

20. Dihydroneopterin monophosphate dephosphorylase, EC 3.6.1.-
   Dihydroneopterin monophosphate + H2O => Dihydroneopterin + Phosphate  (cytosol)
   Genes: KRK24219_1

21. GTP cyclohydrolase II (25drapp), EC 3.5.4.25
   GTP + 3 H2O => 2,5-Diamino-6-(ribosylamino)-4-(3H)-pyrimidinone 5'-phosphate + Formate + 2 H+ + Diphosphate  (cytosol)
   Genes: KRK17528_1

22. Diaminohydroxyphosphoribosylaminopryrimidine deaminase (25drapp), EC 3.5.4.26
   2,5-Diamino-6-(ribosylamino)-4-(3H)-pyrimidinone 5'-phosphate + H+ + H2O => 5-Amino-6-(5'-phosphoribosylamino)uracil + Ammonium  (cytosol)

23. 5-amino-6-(5-phosphoribosylamino)uracil reductase, EC 1.1.1.193
   5-Amino-6-(5'-phosphoribosylamino)uracil + H+ + Nicotinamide adenine dinucleotide phosphate - reduced => 5-Amino-6-(5'-phosphoribitylamino)uracil + Nicotinamide adenine dinucleotide phosphate  (cytosol)
   Genes: KRK17524_1

24. Pyrimidine phosphatase, EC 3.1.3.-
   5-Amino-6-(5'-phosphoribitylamino)uracil + H2O => 4-(1-D-Ribitylamino)-5-aminouracil + Phosphate  (cytosol)

25. GTP diphosphokinase, EC 2.7.6.5
   ATP + GTP => AMP + Guanosine 3'-diphosphate 5'-triphosphate + H+  (cytosol)
   Genes: KRK23156_1 or KRK27432_1

26. Guanosine 3'-diphosphate 5'-triphosphate 3'-diphosphatase, EC 3.1.7.2
   Guanosine 3'-diphosphate 5'-triphosphate + H2O => GTP + Diphosphate  (cytosol)

27. Isopentenyl-diphosphate D-isomerase, EC 5.3.3.2
   Isopentenyl diphosphate <=> Dimethylallyl diphosphate  (cytosol)
   Genes: KRK15137_1 or KRK22192_1

28. Dimethylallyltranstransferase, EC 2.5.1.1
   Dimethylallyl diphosphate + Isopentenyl diphosphate => Geranyl diphosphate + Diphosphate  (cytosol)
   Genes: KRK27586_1

29. Geranyltranstransferase, EC 2.5.1.10
   Geranyl diphosphate + Isopentenyl diphosphate => Farnesyl diphosphate + Diphosphate  (cytosol)
   Genes: KRK27586_1

30. Octaprenyl pyrophosphate synthase, EC 2.5.1.90
   Farnesyl diphosphate + 5 Isopentenyl diphosphate => All-trans-Octaprenyl diphosphate + 5 Diphosphate  (cytosol)

31. 1,4-dihydroxy-2-naphthoate octaprenyltransferase
   1,4-Dihydroxy-2-naphthoate + All-trans-Octaprenyl diphosphate => 2-Demethylmenaquinone 8 + CO2 + H+ + Diphosphate  (cytosol)

32. NAD diphosphatase, EC 3.6.1.9
   H2O + Nicotinamide adenine dinucleotide => AMP + 2 H+ + NMN  (cytosol)
   Genes: KRK22040_1 or KRK26852_1

33. Nicotinamide-nucleotide adenylyltransferase, EC 2.7.7.18
   ATP + H+ + NMN => Nicotinamide adenine dinucleotide + Diphosphate  (cytosol)
   Genes: KRK18565_1 or KRK19003_1

34. NAD kinase, EC 2.7.1.23
   ATP + Nicotinamide adenine dinucleotide => ADP + H+ + Nicotinamide adenine dinucleotide phosphate  (cytosol)
   Genes: KRK27431_1

35. NAD nucleosidase, EC 3.5.1.-
   H2O + Nicotinamide adenine dinucleotide => ADPribose + H+ + Nicotinamide  (cytosol)

36. Nicotinamidase, EC 3.5.1.19
   H2O + Nicotinamide => Nicotinate + Ammonium  (cytosol)
   Genes: KRK16629_1

37. NAD synthase (nh3), EC 6.3.1.5
   ATP + Deamino-NAD+ + Ammonium => AMP + H+ + Nicotinamide adenine dinucleotide + Diphosphate  (cytosol)
   Genes: KRK26861_1

38. Naphthoate synthase, EC 4.1.3.36
   O-Succinylbenzoyl-CoA => Coenzyme A + 1,4-Dihydroxy-2-naphthoate  (cytosol)

39. Pantothenate kinase, EC 2.7.1.33
   ATP + (R)-Pantothenate => D-4'-Phosphopantothenate + ADP + H+  (cytosol)
   Genes: KRK25633_1 or KRK26042_1

40. Phosphopantothenoylcysteine decarboxylase, EC 4.1.1.36
   N-((R)-4-Phosphopantothenoyl)-L-cysteine + H+ => CO2 + Pantetheine 4'-phosphate  (cytosol)
   Genes: KRK24223_1

41. Pantetheine-phosphate adenylyltransferase, EC 2.7.7.3
   ATP + H+ + Pantetheine 4'-phosphate => Dephospho-CoA + Diphosphate  (cytosol)
   Genes: KRK27545_1

42. Dephospho-CoA kinase, EC 2.7.1.24
   ATP + Dephospho-CoA => ADP + Coenzyme A + H+  (cytosol)
   Genes: KRK23446_1

43. Ribosylnicotinamide kinase, EC 2.7.1.22
   ATP + N Ribosylnicotinamide C11H15N2O5 => ADP + H+ + NMN  (cytosol)

44. Thiamine kinase, EC 2.7.1.89
   ATP + Thiamin => ADP + H+ + Thiamin monophosphate  (cytosol)

45. Thiamine-phosphate kinase, EC 2.7.4.16
   ATP + Thiamin monophosphate => ADP + Thiamine diphosphate  (cytosol)

46. 4-Hydroxy-L-threonine kinase, EC 2.7.1
   4-Hydroxy-L-threonine + ATP => ADP + H+ + O-Phospho-4-hydroxy-L-threonine  (cytosol)

47. 4-Hydroxy-L-threonine synthase, EC 4.2.3.1
   H2O + O-Phospho-4-hydroxy-L-threonine => 4-Hydroxy-L-threonine + Phosphate  (cytosol)
   Genes: KRK25455_1

48. Hypothetical enyme, EC 3.1.3.74
   H2O + Pyridoxamine 5'-phosphate => Phosphate + Pyridoxamine  (cytosol)
   Genes: KRK18881_1

49. Pyridoxamine kinase, EC 2.7.1.35
   ATP + Pyridoxamine => ADP + H+ + Pyridoxamine 5'-phosphate  (cytosol)

50. Pyridoxal kinase, EC 2.7.1.35
   ATP + Pyridoxal => ADP + H+ + Pyridoxal 5'-phosphate  (cytosol)

51. Pyridoxal 5-phosphate phosphatase, EC 3.1.3.74
   H2O + Pyridoxal 5'-phosphate => Phosphate + Pyridoxal  (cytosol)
   Genes: KRK15422_1 or KRK18881_1 or KRK27365_1 or KRK27378_1

Genes: KRK25455_1, KRK22106_1, KRK17524_1, KRK17528_1, KRK19158_1, KRK27503_1, KRK27586_1, KRK24219_1, KRK23446_1, KRK20825_1, KRK27665_1, KRK26552_1, KRK23054_1, KRK23156_1, KRK27432_1, KRK18881_1, KRK15137_1, KRK22192_1, KRK22040_1, KRK26852_1, KRK27431_1, KRK26861_1, KRK18565_1, KRK19003_1, KRK16629_1, KRK27378_1, KRK25633_1, KRK26042_1, KRK24223_1, KRK27545_1, KRK15422_1, KRK27365_1, KRK17530_1, KRK17526_1, KRK17527_1